One subsystem of Shewanella_baltica_S30_bc25__testmultiplegenomes_RAST_fbamodel_SEED_model (TheMEMOLab/SalmonMicrobialGenomeAtlas_SMGA), a genome-scale metabolic model of Shewanella baltica: 11 reactions and 8 genes.
The model file names no subsystems; reactions are grouped by the subsystem or pathway that their identifiers have in BiGG, VMH, KEGG or MetaCyc, so a group may be only a fragment of its pathway.

1. rxn03012, EC 3.5.99.-
   L-2-Amino-6-oxopimelate -> H2O + H+ + tetrahydrodipicolinate  (cytosol_0)
   Genes: unknown gene

2. Succinyl CoA 2 3 4 5 tetrahydropyridine 2 6 dicarboxylate N succinyltransferase, EC 2.3.1.117
   H2O + Succinyl-CoA + tetrahydrodipicolinate -> CoA + N-Succinyl-L-2-amino-6-oxopimelate  (cytosol_0)
   Genes: Shewanella_baltica_S30_bc25__testmultiplegenomes.RAST.CDS.3075

3. 2,3,4,5-Tetrahydrodipicolinate:NADP+ oxidoreductase, EC 1.3.1.26
   NADP + tetrahydrodipicolinate <-> NADPH + H+ + Dihydrodipicolinate  (cytosol_0)
   Genes: Shewanella_baltica_S30_bc25__testmultiplegenomes.RAST.CDS.1012

4. 2,3,4,5-tetrahydrodipicolinate:NADP+ 4-oxidoreductase
   H2O + NADP + tetrahydrodipicolinate <-> NADPH + H+ + (2S,4S)-4-Hydroxy-2,3,4,5-tetrahydrodipicolinate  (cytosol_0)
   Genes: Shewanella_baltica_S30_bc25__testmultiplegenomes.RAST.CDS.1012

5. L-aspartate-4-semialdehyde hydro-lyase [adding pyruvate and cyclizing; (2S,4S)-4-hydroxy-2,3,4,5-tetrahydrodipicolinate-forming], EC 4.3.3.7
   Pyruvate + L-Aspartate4-semialdehyde <-> H2O + H+ + (2S,4S)-4-Hydroxy-2,3,4,5-tetrahydrodipicolinate  (cytosol_0)
   Genes: Shewanella_baltica_S30_bc25__testmultiplegenomes.RAST.CDS.1819

6. 2,3,4,5-tetrahydrodipicolinate:NAD+ 4-oxidoreductase, EC 1.17.1.8
   H2O + NAD + tetrahydrodipicolinate <-> NADH + H+ + (2S,4S)-4-Hydroxy-2,3,4,5-tetrahydrodipicolinate  (cytosol_0)
   Genes: Shewanella_baltica_S30_bc25__testmultiplegenomes.RAST.CDS.1012

7. N-Succinyl-LL-2,6-diaminoheptanedioate amidohydrolase, EC 3.5.1.18
   H2O + N-Succinyl-L-2,6-diaminopimelate <-> Succinate + LL-2,6-Diaminopimelate  (cytosol_0)
   Genes: Shewanella_baltica_S30_bc25__testmultiplegenomes.RAST.CDS.2399

8. LL-2,6-Diaminoheptanedioate 2-epimerase, EC 5.1.1.7
   LL-2,6-Diaminopimelate <-> meso-2,6-Diaminopimelate  (cytosol_0)
   Genes: Shewanella_baltica_S30_bc25__testmultiplegenomes.RAST.CDS.393

9. UDP N acetylmuramoyl L alanyl D glutamate L meso 2 6 diaminoheptanedioate gamma ligase ADP forming, EC 6.3.2.13
   ATP + meso-2,6-Diaminopimelate + UDP-N-acetylmuramoyl-L-alanyl-D-glutamate -> ADP + Phosphate + H+ + UDP-N-acetylmuramoyl-L-alanyl-D-gamma-glutamyl-meso-2-6-diaminopimelate  (cytosol_0)
   Genes: Shewanella_baltica_S30_bc25__testmultiplegenomes.RAST.CDS.4177

10. UDP N acetylmuramoyl L alanyl D glutamyl meso 2 6 diaminoheptanedioate D alanyl D alanine ligaseADP forming, EC 6.3.2.10, 6.3.2.15
   ATP + Ala-Ala + UDP-N-acetylmuramoyl-L-alanyl-D-gamma-glutamyl-meso-2-6-diaminopimelate -> ADP + Phosphate + H+ + UDP-N-acetylmuramoyl-L-alanyl-D-glutamyl-6-carboxy-L-lysyl-D-alanyl- D-alanine  (cytosol_0)
   Genes: Shewanella_baltica_S30_bc25__testmultiplegenomes.RAST.CDS.4176

11. meso 2 6 diaminoheptanedioate carboxy lyase L lysine forming, EC 4.1.1.20
   H+ + meso-2,6-Diaminopimelate -> CO2 + L-Lysine  (cytosol_0)
   Genes: Shewanella_baltica_S30_bc25__testmultiplegenomes.RAST.CDS.392

Genes: Shewanella_baltica_S30_bc25__testmultiplegenomes.RAST.CDS.393, Shewanella_baltica_S30_bc25__testmultiplegenomes.RAST.CDS.4177, Shewanella_baltica_S30_bc25__testmultiplegenomes.RAST.CDS.392, Shewanella_baltica_S30_bc25__testmultiplegenomes.RAST.CDS.4176, Shewanella_baltica_S30_bc25__testmultiplegenomes.RAST.CDS.3075, Shewanella_baltica_S30_bc25__testmultiplegenomes.RAST.CDS.1012, Shewanella_baltica_S30_bc25__testmultiplegenomes.RAST.CDS.2399, Shewanella_baltica_S30_bc25__testmultiplegenomes.RAST.CDS.1819

Subsystem: Lysine biosynthesis